SRR9205599.asm1 (Gibbons-Lab/2021_microbiome_course_data): Lipids
Organism: an organism or community that the file does not name
6 reactions and 8 genes.
The model file names no subsystems; reactions are grouped by the subsystem or pathway that their identifiers have in BiGG, VMH, KEGG or MetaCyc, so a group may be only a fragment of its pathway.

- Decanoyl CoA + NAD+ <=> Trans-Dec-2-enoyl-CoA + H+ + NADH in the cytosol. Acyl CoA dehydrogenase  decanoyl CoA (EC 1.3.99.3), encoded by k141_124_46. MetaNetX MNXR95312.
- Dodecanoyl CoA n C120CoA + NAD+ <=> H+ + NADH + Trans Dodec 2 enoyl CoA in the cytosol. Acyl CoA dehydrogenase  dodecanoyl CoA, encoded by k141_124_46. MetaNetX MNXR95314.
- (S)-3-Hydroxydodecanoyl-CoA <=> H2O + Trans Dodec 2 enoyl CoA in the cytosol. 3 hydroxyacyl CoA dehydratase  3 hydroxydodecanoyl CoA (EC 4.2.1.17, 4.2.1.74), encoded by k141_109_24. Rhea 31075, 31076; KEGG R04170; MetaNetX MNXR97890.
- NAD+ + Palmitoyl-CoA (n-C16:0CoA) <=> H+ + Trans-Hexadec-2-enoyl-CoA + NADH in the cytosol. Acyl-CoA dehydrogenase (hexadecanoyl-CoA), encoded by k141_124_46. Rhea 46072, 46073; MetaNetX MNXR95316.
- S 3 Hydroxybutyryl CoA <=> Crotonoyl-CoA + H2O in the cytosol. 3 hydroxyacyl CoA dehydratase  3 hydroxybutanoyl CoA (EC 4.2.1.150, 4.2.1.17, 4.2.1.55), encoded by k141_109_24. Rhea 26558, 26559; KEGG R03026; MetaNetX MNXR97883.
- Acetyl-CoA + 17 H+ + 6 Malonyl CoA + 12 NADPH => 6 CO2 + 7 CoA + 5 H2O + 12 NADP+ + Tetradecanoate (n-C14:0) in the cytosol. B-ketoacyl synthetase (n-C14:0) (EC 2.3.1.41), encoded by (k141_116_220 and k141_154_170 and k141_165_23 and k141_68_25) or (k141_110_96 and k141_116_220 and k141_165_23 and k141_25_32 and k141_68_25). MetaNetX MNXR100917.

Genes: k141_124_46, k141_109_24, k141_116_220, k141_154_170, k141_165_23, k141_68_25, k141_110_96, k141_25_32